# Glycolysis / Gluconeogenesis - Bacillus sp. Man122
KEGG pathway bacm00010
Organism: Bacillus sp. Man122 (Prokaryotes > Bacteria > Bacilli > Bacillus)
Projected from a reference pathway through KEGG orthologs, so not all of it need apply to this organism.
Only part of this genome's gene assignments is listed here.
Class: Metabolism > Carbohydrate metabolism

Reactions
D-Fructose 6-phosphate => D-Fructose 1,6-bisphosphate. ATP + D-Fructose 6-phosphate <=> ADP + D-Fructose 1,6-bisphosphate (R00756, EC 2.7.1.11). Catalysed by 6-phosphofructokinase 1: pfkA (MAK48_14945).
Glycerone phosphate <=> D-Glyceraldehyde 3-phosphate. D-Glyceraldehyde 3-phosphate <=> Glycerone phosphate (R01015, EC 5.3.1.1). Catalysed by triosephosphate isomerase (TIM): tpiA (MAK48_17510).
D-Glyceraldehyde 3-phosphate <=> 3-Phospho-D-glyceroyl phosphate. D-Glyceraldehyde 3-phosphate + Orthophosphate + NAD+ <=> 3-Phospho-D-glyceroyl phosphate + NADH + H+ (R01061, EC 1.2.1.12). Catalysed by glyceraldehyde 3-phosphate dehydrogenase (phosphorylating): gap (MAK48_17520).
Phosphoenolpyruvate => Pyruvate. ATP + Pyruvate <=> ADP + Phosphoenolpyruvate (R00200, EC 2.7.1.40). Catalysed by pyruvate kinase: pyk (MAK48_14940).
Oxaloacetate => Phosphoenolpyruvate. ATP + Oxaloacetate <=> ADP + Phosphoenolpyruvate + CO2 (R00341, EC 4.1.1.49). Catalysed by phosphoenolpyruvate carboxykinase (ATP): pckA (MAK48_15635).
D-Fructose 1,6-bisphosphate => D-Fructose 6-phosphate. D-Fructose 1,6-bisphosphate + H2O <=> D-Fructose 6-phosphate + Orthophosphate (R00762, EC 3.1.3.11). Catalysed by fructose-1,6-bisphosphatase II: glpX (MAK48_19160).
Pyruvate + Thiamin diphosphate => 2-(alpha-Hydroxyethyl)thiamine diphosphate. Pyruvate + Thiamin diphosphate <=> 2-(alpha-Hydroxyethyl)thiamine diphosphate + CO2 (R00014, EC 1.2.4.1). Catalysed by pyruvate dehydrogenase E1 component subunit beta: pdhB (MAK48_07930).
2-(alpha-Hydroxyethyl)thiamine diphosphate + Enzyme N6-(lipoyl)lysine <=> [Dihydrolipoyllysine-residue acetyltransferase] S-acetyldihydrolipoyllysine + Thiamin diphosphate (R03270, EC 1.2.4.1). Catalysed by pyruvate dehydrogenase E1 component subunit beta: pdhB.
[Dihydrolipoyllysine-residue acetyltransferase] S-acetyldihydrolipoyllysine <=> Acetyl-CoA + Enzyme N6-(dihydrolipoyl)lysine. Acetyl-CoA + Enzyme N6-(dihydrolipoyl)lysine <=> CoA + [Dihydrolipoyllysine-residue acetyltransferase] S-acetyldihydrolipoyllysine (R02569, EC 2.3.1.12). Catalysed by pyruvate dehydrogenase E2 component (dihydrolipoyllysine-residue acetyltransferase): acoC (MAK48_04395), pdhC (MAK48_07935).
Enzyme N6-(dihydrolipoyl)lysine <=> Enzyme N6-(lipoyl)lysine. Enzyme N6-(dihydrolipoyl)lysine + NAD+ <=> Enzyme N6-(lipoyl)lysine + NADH + H+ (R07618, EC 1.8.1.4). Catalysed by dihydrolipoyl dehydrogenase: acoL (MAK48_04400), lpdA (MAK48_07940), lpdA (MAK48_12220).
alpha-D-Glucose <=> beta-D-Glucose (R01602, EC 5.1.3.3). Catalysed by aldose 1-epimerase: galM (MAK48_10135).
Ethanol <=> Acetaldehyde. Ethanol + NADP+ <=> Acetaldehyde + NADPH + H+ (R00746, EC 1.1.1.2). Catalysed by alcohol dehydrogenase (NADP+): adhA (MAK48_13800).
D-Glucose 1-phosphate <=> alpha-D-Glucose 6-phosphate (R00959, EC 5.4.2.2). Catalysed by phosphoglucomutase: pgcA (MAK48_05110).
D-Glucose => alpha-D-Glucose 6-phosphate. Protein N(pi)-phospho-L-histidine + D-Glucose <=> Protein histidine + alpha-D-Glucose 6-phosphate (R02738, EC 2.7.1.199). Catalysed by glucose PTS system EIICBA or EIICB component: ptsG (MAK48_07565).
Salicin 6-phosphate => beta-D-Glucose 6-phosphate. Salicin 6-phosphate + H2O <=> Salicyl alcohol + beta-D-Glucose 6-phosphate (R05134, EC 3.2.1.86). Catalysed by 6-phospho-beta-glucosidase: bglC (MAK48_01975), gmuD (MAK48_03205), bglH (MAK48_20260), bglA (MAK48_20695).
Arbutin 6-phosphate => beta-D-Glucose 6-phosphate. Arbutin 6-phosphate + H2O <=> Hydroquinone + beta-D-Glucose 6-phosphate (R05133, EC 3.2.1.86). Catalysed by 6-phospho-beta-glucosidase: bglC, gmuD, bglH, bglA.
